A KEGG organism pathway
Organism: Treponema pallidum subsp. pallidum SS14 (Prokaryotes > Bacteria > Spirochaetota > Treponema)
The steps and any description are KEGG's general ones. This genome's genes are matched to them by orthology.

Reactions
alpha-D-Galactose => alpha-D-Galactose 1-phosphate. ATP + alpha-D-Galactose <=> ADP + alpha-D-Galactose 1-phosphate (R01092, EC 2.7.1.6). Catalysed by galactokinase: TPASS_0418.
D-Tagatose 6-phosphate <=> D-Tagatose 1,6-bisphosphate. D-Tagatose 6-phosphate + ATP <=> D-Tagatose 1,6-bisphosphate + ADP (R03236, EC 2.7.1.11). Catalysed by 6-phosphofructokinase 1: pfk (TPASS_0108).
D-Tagatose 6-phosphate <=> D-Tagatose 1,6-bisphosphate. CTP + D-Tagatose 6-phosphate <=> CDP + D-Tagatose 1,6-bisphosphate (R03237, EC 2.7.1.11). Catalysed by 6-phosphofructokinase 1: pfk.
D-Tagatose 6-phosphate <=> D-Tagatose 1,6-bisphosphate. UTP + D-Tagatose 6-phosphate <=> UDP + D-Tagatose 1,6-bisphosphate (R03238, EC 2.7.1.11). Catalysed by 6-phosphofructokinase 1: pfk.
D-Tagatose 6-phosphate <=> D-Tagatose 1,6-bisphosphate. ITP + D-Tagatose 6-phosphate <=> IDP + D-Tagatose 1,6-bisphosphate (R03239, EC 2.7.1.11). Catalysed by 6-phosphofructokinase 1: pfk.
alpha-D-Glucose <=> alpha-D-Glucose 6-phosphate. ATP + alpha-D-Glucose <=> ADP + alpha-D-Glucose 6-phosphate (R01786, EC 2.7.1.1). Catalysed by hexokinase: hxk (TPASS_0505).
D-Glucose 1-phosphate <=> alpha-D-Glucose 6-phosphate (R00959, EC 5.4.2.2). Catalysed by phosphoglucomutase: manB (TPASS_0642).

Name of this pathway: Galactose metabolism - Treponema pallidum subsp. pallidum SS14
KEGG pathway tpp00052
Class: Metabolism > Carbohydrate metabolism
